Pathway: Microbial metabolism in diverse environments - Thauera humireducens Piv1 (part 2 of 3)
KEGG pathway thau01120
Organism: Thauera humireducens Piv1 (Prokaryotes > Bacteria > Betaproteobacteria > Thauera)
Projected from a reference pathway through KEGG orthologs, so not all of it need apply to this organism.

Further reactions
  CO2 <=> Formylmethanofuran. Formylmethanofuran + 2 Oxidized ferredoxin + H2O <=> Methanofuran + 2 Reduced ferredoxin + CO2 + 2 H+ (R03015, EC 1.2.7.12). Catalysed by formylmethanofuran dehydrogenase subunit A: fhcA (C4PIVTH_3711); formylmethanofuran dehydrogenase subunit B: C4PIVTH_3710; formylmethanofuran dehydrogenase subunit C: fhcC (C4PIVTH_3713).
  Formylmethanofuran <=> 5-Formyl-5,6,7,8-tetrahydromethanopterin. Formylmethanofuran + 5,6,7,8-Tetrahydromethanopterin <=> Methanofuran + 5-Formyl-5,6,7,8-tetrahydromethanopterin (R03390, EC 2.3.1.101). Catalysed by formylmethanofuran--tetrahydromethanopterin N-formyltransferase: ffsA (C4PIVTH_3712).
  5-Formyl-5,6,7,8-tetrahydromethanopterin <=> 5,10-Methenyltetrahydromethanopterin. 5,10-Methenyltetrahydromethanopterin + H2O <=> 5-Formyl-5,6,7,8-tetrahydromethanopterin + H+ (R03464, EC 3.5.4.27). Catalysed by methenyltetrahydromethanopterin cyclohydrolase: mch (C4PIVTH_3698).
  Acetate <=> Acetyl-CoA. ATP + Acetate + CoA <=> AMP + Diphosphate + Acetyl-CoA (R00235, EC 6.2.1.1). Catalysed by acetyl-CoA synthetase: C4PIVTH_0398, C4PIVTH_0417, acs (C4PIVTH_3460), C4PIVTH_4364.
  CO2 <=> CO. CO + H2O + 2 Oxidized ferredoxin <=> CO2 + 2 Reduced ferredoxin + 2 H+ (R07157, EC 1.2.7.4). Catalysed by anaerobic carbon-monoxide dehydrogenase iron sulfur subunit: C4PIVTH_2477.
  10-Formyltetrahydrofolate <=> 5,10-Methenyltetrahydrofolate. 5,10-Methenyltetrahydrofolate + H2O <=> 10-Formyltetrahydrofolate + H+ (R01655, EC 3.5.4.9). Catalysed by methylenetetrahydrofolate dehydrogenase (NADP+) / methenyltetrahydrofolate cyclohydrolase: folD (C4PIVTH_0022).
  5,10-Methenyltetrahydrofolate <=> 5,10-Methylenetetrahydrofolate. 5,10-Methylenetetrahydrofolate + NADP+ <=> 5,10-Methenyltetrahydrofolate + NADPH (R01220, EC 1.5.1.5). Catalysed by methylenetetrahydrofolate dehydrogenase (NADP+) / methenyltetrahydrofolate cyclohydrolase: folD.
  5,10-Methylenetetrahydrofolate <=> 5-Methyltetrahydrofolate. 5-Methyltetrahydrofolate + NAD+ <=> 5,10-Methylenetetrahydrofolate + NADH + H+ (R07168, EC 1.5.1.54). Catalysed by methylenetetrahydrofolate reductase (NADH): metF (C4PIVTH_1550).
  (2R)-3-Sulfolactate <=> 3-Sulfopyruvate. (2R)-3-Sulfolactate + NAD+ <=> 3-Sulfopyruvate + NADH + H+ (R07136, EC 1.1.1.37). Catalysed by malate dehydrogenase: mdh.
  D-Glyceraldehyde <=> D-Glycerate. D-Glyceraldehyde + H2O + Oxidized ferredoxin <=> D-Glycerate + H+ + Reduced ferredoxin (R08571, EC 1.2.7.5). Catalysed by aldehyde:ferredoxin oxidoreductase: aor (C4PIVTH_2478).
  L-Aspartate <=> 4-Phospho-L-aspartate. ATP + L-Aspartate <=> ADP + 4-Phospho-L-aspartate (R00480, EC 2.7.2.4). Catalysed by aspartate kinase: ask (C4PIVTH_1073).
  4-Phospho-L-aspartate <=> L-Aspartate 4-semialdehyde. L-Aspartate 4-semialdehyde + Orthophosphate + NADP+ <=> 4-Phospho-L-aspartate + NADPH + H+ (R02291, EC 1.2.1.11). Catalysed by aspartate-semialdehyde dehydrogenase: asd (C4PIVTH_0180).
  2-Hydroxy-5-carboxymethylmuconate semialdehyde <=> 5-Carboxymethyl-2-hydroxymuconate. 2-Hydroxy-5-carboxymethylmuconate semialdehyde + NAD+ + H2O <=> 5-Carboxymethyl-2-hydroxymuconate + NADH + H+ (R04418, EC 1.1.1.312). Catalysed by 2-hydroxy-4-carboxymuconate semialdehyde hemiacetal dehydrogenase: ligC (C4PIVTH_0879).
  D-Fructose 6-phosphate <=> D-Fructose 1,6-bisphosphate. ATP + D-Fructose 6-phosphate <=> ADP + D-Fructose 1,6-bisphosphate (R00756, EC 2.7.1.11). Catalysed by ATP-dependent phosphofructokinase / diphosphate-dependent phosphofructokinase: pfp (C4PIVTH_4080).
  (S)-Malate <=> Pyruvate + CO2. (S)-Malate + NADP+ <=> Pyruvate + CO2 + NADPH + H+ (R00216, EC 1.1.1.40). Catalysed by malate dehydrogenase (oxaloacetate-decarboxylating)(NADP+): maeB (C4PIVTH_2105), maeB (C4PIVTH_2227).
  Toluene <=> Benzyl alcohol. Benzyl alcohol + 2 Oxidized ferredoxin + H2O <=> Toluene + Oxygen + 2 Reduced ferredoxin + 2 H+ (R02550, EC 1.14.13.-). Catalysed by toluene monooxygenase system protein A: tmoA (C4PIVTH_0966); toluene monooxygenase system protein B: tmoB (C4PIVTH_0965); toluene monooxygenase system ferredoxin subunit: tmoC (C4PIVTH_0964); toluene monooxygenase system protein D: tmoD (C4PIVTH_0963); toluene monooxygenase system protein E: tmoE (C4PIVTH_0962); toluene monooxygenase electron transfer component: C4PIVTH_0961, C4PIVTH_4374.
  Methanol <=> Formaldehyde. Methanol + 2 Ferricytochrome cL <=> Formaldehyde + 2 Ferrocytochrome cL + 2 H+ (R01146, EC 1.1.2.10). Catalysed by lanthanide-dependent methanol dehydrogenase: xoxF (C4PIVTH_3693).
  Thiosulfate <=> Sulfate. Thiosulfate + 5 H2O + 8 Ferricytochrome c <=> 2 Sulfate + 8 Ferrocytochrome c + 10 H+ (R10151). Catalysed by L-cysteine S-thiosulfotransferase: soxA (C4PIVTH_0297); L-cysteine S-thiosulfotransferase: C4PIVTH_0296; S-sulfosulfanyl-L-cysteine sulfohydrolase: C4PIVTH_0295; sulfane dehydrogenase subunit SoxC: C4PIVTH_0301; sulfur-oxidizing protein SoxY: C4PIVTH_0299, C4PIVTH_2456, C4PIVTH_3687; sulfur-oxidizing protein SoxZ: C4PIVTH_0298; S-disulfanyl-L-cysteine oxidoreductase SoxD: C4PIVTH_0300.
  Hydrogen sulfide <=> Sulfur. Hydrogen sulfide + 2 Ferricytochrome c <=> Sulfur + 2 Ferrocytochrome c + 2 H+ (R09499, EC 1.8.2.3). Catalysed by sulfide dehydrogenase [flavocytochrome c] flavoprotein chain: fccB (C4PIVTH_0304), fccB (C4PIVTH_3191); cytochrome subunit of sulfide dehydrogenase: C4PIVTH_0303, C4PIVTH_3190.
  (Z)-But-2-ene-1,2,3-tricarboxylate <=> (2S,3R)-3-Hydroxybutane-1,2,3-tricarboxylate. (2S,3R)-3-Hydroxybutane-1,2,3-tricarboxylate <=> (Z)-But-2-ene-1,2,3-tricarboxylate + H2O (R04425, EC 4.2.1.99). Catalysed by aconitate hydratase 2 / 2-methylisocitrate dehydratase: acnB.
  Acetaldehyde <=> Acetate. Acetaldehyde + NAD+ + H2O <=> Acetate + NADH + H+ (R00710, EC 1.2.1.3). Catalysed by alcohol / (R,R)-butanediol / aldehyde dehydrogenase: adh (C4PIVTH_2134).
  Acetate <=> Acetyl-CoA. ATP + Acetate + CoA <=> ADP + Acetyl-CoA + Orthophosphate (R00229, EC 6.2.1.13). Catalysed by acetate---CoA ligase (ADP-forming): C4PIVTH_1396.
  Acetaldehyde <=> Acetate. Acetaldehyde + NADP+ + H2O <=> Acetate + NADPH + H+ (R00711, EC 1.2.1.-). Catalysed by aldehyde dehydrogenase: aldB (C4PIVTH_2474).
  Glycolate <=> Glyoxylate. Glycolate + Oxygen <=> Glyoxylate + Hydrogen peroxide (R00475, EC 1.1.3.15). Catalysed by glycolate dehydrogenase FAD-linked subunit: glcD (C4PIVTH_3583); glycolate dehydrogenase FAD-binding subunit: glcE (C4PIVTH_3584); glycolate dehydrogenase iron-sulfur subunit: glcF (C4PIVTH_3585).
  Glycolate <=> Glyoxylate. Glycolate + Acceptor <=> Glyoxylate + Reduced acceptor (R00476, EC 1.1.99.14). Catalysed by glycolate dehydrogenase FAD-linked subunit: glcD; glycolate dehydrogenase FAD-binding subunit: glcE; glycolate dehydrogenase iron-sulfur subunit: glcF.
  Glycolate <=> Glyoxylate. Glycolate + NAD+ <=> Glyoxylate + NADH + H+ (R00717, EC 1.1.1.29). Catalysed by glycerate dehydrogenase: hprA.
  Succinate + 2-Hydroxy-2,4-pentadienoate <=> 2-Hydroxy-6-oxonona-2,4-diene-1,9-dioate. 2-Hydroxy-2,4-pentadienoate + Succinate <=> 2-Hydroxy-6-oxonona-2,4-diene-1,9-dioate + H2O (R02603, EC 3.7.1.14). Catalysed by 2-hydroxy-6-oxonona-2,4-dienedioate hydrolase: mhpC.
  Succinate <=> Succinyl-CoA. Succinyl-CoA + Acetate <=> Acetyl-CoA + Succinate (R10343, EC 2.8.3.18). Catalysed by succinyl-CoA:acetate CoA-transferase: C4PIVTH_2452.
  (S)-Malate <=> Glyoxylate. (S)-Malate + CoA <=> Acetyl-CoA + H2O + Glyoxylate (R00472, EC 2.3.3.9). Catalysed by malate synthase: glcB (C4PIVTH_4136).
  Pyruvate <=> Phosphoenolpyruvate. ATP + Pyruvate <=> ADP + Phosphoenolpyruvate (R00200, EC 2.7.1.40). Catalysed by pyruvate kinase: pykA (C4PIVTH_2384), pyk (C4PIVTH_4218).
  Pyruvate <=> Acetyl-CoA. Pyruvate + CoA + NAD+ <=> Acetyl-CoA + CO2 + NADH + H+ (R00209, EC 1.2.1.104). Catalysed by pyruvate dehydrogenase E1 component subunit alpha: pdhA (C4PIVTH_0396); pyruvate dehydrogenase E1 component subunit beta: C4PIVTH_0395; pyruvate dehydrogenase E1 component: aceE (C4PIVTH_0028); dihydrolipoyl dehydrogenase: lpd (C4PIVTH_0030), C4PIVTH_2624, odhL (C4PIVTH_3347); pyruvate dehydrogenase E2 component (dihydrolipoyllysine-residue acetyltransferase): aceF (C4PIVTH_0029), C4PIVTH_0394.
  Pyruvate + Succinate semialdehyde <=> 2,4-Dihydroxyhept-2-enedioate. Succinate semialdehyde + Pyruvate <=> 2,4-Dihydroxyhept-2-enedioate (R01647, EC 4.1.2.52). Catalysed by 4-hydroxy-2-oxoheptanedioate aldolase: garL (C4PIVTH_1357).
  Succinate semialdehyde <=> Succinate. Succinate semialdehyde + NAD+ + H2O <=> Succinate + NADH + H+ (R00713, EC 1.2.1.16). Catalysed by succinate-semialdehyde dehydrogenase / glutarate-semialdehyde dehydrogenase: gabD.
  Succinate semialdehyde <=> Succinate. Succinate semialdehyde + NADP+ + H2O <=> Succinate + NADPH + H+ (R00714, EC 1.2.1.16, 1.2.1.79). Catalysed by succinate-semialdehyde dehydrogenase / glutarate-semialdehyde dehydrogenase: gabD.
  (S)-3-Hydroxybutanoyl-CoA <=> Acetoacetyl-CoA. (S)-3-Hydroxybutanoyl-CoA + NADP+ <=> Acetoacetyl-CoA + NADPH + H+ (R01976, EC 1.1.1.157). Catalysed by 3-hydroxybutyryl-CoA dehydrogenase: hbd.
  2-Hydroxymuconate semialdehyde <=> 3-Carboxy-2-hydroxymuconate semialdehyde. 2-Hydroxymuconate semialdehyde + CO2 <=> 3-Carboxy-2-hydroxymuconate semialdehyde (R02763, EC 4.1.1.-). Catalysed by HCOMODA/2-hydroxy-3-carboxy-muconic semialdehyde decarboxylase: C4PIVTH_3998.
  Oxaloacetate <=> Phosphoenolpyruvate. GTP + Oxaloacetate <=> GDP + Phosphoenolpyruvate + CO2 (R00431, EC 4.1.1.32). Catalysed by phosphoenolpyruvate carboxykinase (GTP): pckG (C4PIVTH_2104).
  Oxaloacetate <=> Phosphoenolpyruvate. ITP + Oxaloacetate <=> IDP + Phosphoenolpyruvate + CO2 (R00726, EC 4.1.1.32). Catalysed by phosphoenolpyruvate carboxykinase (GTP): pckG.
  L-Glutamate <=> L-Glutamine. 2 L-Glutamate + NADP+ <=> L-Glutamine + 2-Oxoglutarate + NADPH + H+ (R00114, EC 1.4.1.13). Catalysed by glutamate synthase (NADPH) large chain: gltB; glutamate synthase (NADPH) small chain: gltD.
  L-Glutamate <=> 2-Oxoglutarate. L-Glutamate + NAD+ + H2O <=> 2-Oxoglutarate + Ammonia + NADH + H+ (R00243, EC 1.4.1.3). Catalysed by glutamate dehydrogenase (NAD(P)+): gdhA.
  2-Oxoglutarate <=> Succinyl-CoA. 2-Oxoglutarate + CoA + NAD+ <=> Succinyl-CoA + CO2 + NADH + H+ (R08549, EC 1.2.1.105). Catalysed by 2-oxoglutarate dehydrogenase E1 component: sucA (C4PIVTH_3345); dihydrolipoyl dehydrogenase: lpd, C4PIVTH_2624, odhL; 2-oxoglutarate dehydrogenase E2 component (dihydrolipoamide succinyltransferase): sucB (C4PIVTH_3346).
  L-Glutamate <=> L-Glutamyl-tRNA(Glu). tRNA(Glu) + L-Glutamate + ATP <=> L-Glutamyl-tRNA(Glu) + Diphosphate + AMP (R05578, EC 6.1.1.17). Catalysed by glutamyl-tRNA synthetase: gltX (C4PIVTH_3276).
  L-Glutamyl-tRNA(Glu) <=> (S)-4-Amino-5-oxopentanoate. L-Glutamyl-tRNA(Glu) + NADPH + H+ <=> (S)-4-Amino-5-oxopentanoate + tRNA(Glu) + NADP+ (R04109, EC 1.2.1.70). Catalysed by glutamyl-tRNA reductase: hemA (C4PIVTH_2279).
  (S)-4-Amino-5-oxopentanoate <=> 5-Aminolevulinate. 5-Aminolevulinate <=> (S)-4-Amino-5-oxopentanoate (R02272, EC 5.4.3.8). Catalysed by glutamate-1-semialdehyde 2,1-aminomutase: hemL (C4PIVTH_1785).
  5-Aminolevulinate <=> Porphobilinogen. 2 5-Aminolevulinate <=> Porphobilinogen + 2 H2O (R00036, EC 4.2.1.24). Catalysed by porphobilinogen synthase: hemB (C4PIVTH_2406).
  Porphobilinogen <=> Hydroxymethylbilane. 4 Porphobilinogen + H2O <=> Hydroxymethylbilane + 4 Ammonia (R00084, EC 2.5.1.61). Catalysed by hydroxymethylbilane synthase: hemC (C4PIVTH_2297).
  Hydroxymethylbilane <=> Uroporphyrinogen III. Hydroxymethylbilane <=> Uroporphyrinogen III + H2O (R03165, EC 4.2.1.75). Catalysed by uroporphyrinogen-III synthase: C4PIVTH_2298.
  Uroporphyrinogen III <=> Precorrin 2. 2 S-Adenosyl-L-methionine + Uroporphyrinogen III <=> 2 S-Adenosyl-L-homocysteine + Precorrin 2 (R03194, EC 2.1.1.107). Catalysed by uroporphyrin-III C-methyltransferase: C4PIVTH_1710, C4PIVTH_3932; uroporphyrin-III C-methyltransferase: C4PIVTH_2299.
  Isocitrate <=> Glyoxylate. Isocitrate <=> Succinate + Glyoxylate (R00479, EC 4.1.3.1). Catalysed by isocitrate/methylisocitrate lyase: aceA (C4PIVTH_0317).
  D-Fructose 6-phosphate <=> D-Fructose 1,6-bisphosphate. Diphosphate + D-Fructose 6-phosphate <=> Orthophosphate + D-Fructose 1,6-bisphosphate (R00764, EC 2.7.1.90). Catalysed by ATP-dependent phosphofructokinase / diphosphate-dependent phosphofructokinase: pfp.
  D-Ribose 5-phosphate <=> 5-Phospho-alpha-D-ribose 1-diphosphate. ATP + D-Ribose 5-phosphate <=> AMP + 5-Phospho-alpha-D-ribose 1-diphosphate (R01049, EC 2.7.6.1). Catalysed by ribose-phosphate pyrophosphokinase: prs (C4PIVTH_1039), prs (C4PIVTH_1857), C4PIVTH_1882.
  D-Lysine <=> 6-Amino-2-oxohexanoate. D-Lysine + 2-Oxo acid <=> 6-Amino-2-oxohexanoate + D-Amino acid (R02851, EC 2.6.1.21). Catalysed by D-alanine transaminase: C4PIVTH_1434.
  L-Serine <=> O-Acetyl-L-serine. L-Serine + Acetyl-CoA <=> O-Acetyl-L-serine + CoA (R00586, EC 2.3.1.30). Catalysed by serine O-acetyltransferase: C4PIVTH_3775.
  Hydrogen sulfide + O-Acetyl-L-serine <=> Acetate + L-Cysteine. O-Acetyl-L-serine + Hydrogen sulfide <=> L-Cysteine + Acetate (R00897, EC 2.5.1.47). Catalysed by cysteine synthase: cysK (C4PIVTH_1149).
  L-Serine <=> 5,10-Methylenetetrahydromethanopterin. L-Serine + 5,6,7,8-Tetrahydromethanopterin <=> 5,10-Methylenetetrahydromethanopterin + Glycine + H2O (R09099, EC 2.1.2.1). Catalysed by glycine hydroxymethyltransferase: glyA.
  5,10-Methylenetetrahydromethanopterin <=> 5,10-Methenyltetrahydromethanopterin. 5,10-Methylenetetrahydromethanopterin + NADP+ <=> 5,10-Methenyltetrahydromethanopterin + NADPH (R08059, EC 1.5.1.-). Catalysed by methylene-tetrahydromethanopterin dehydrogenase: mtdB (C4PIVTH_3697).
  2-Phospho-D-glycerate <=> 3-Phospho-D-glycerate (R01518, EC 5.4.2.11, 5.4.2.12). Catalysed by 2,3-bisphosphoglycerate-independent phosphoglycerate mutase: gpmI (C4PIVTH_1296); 2,3-bisphosphoglycerate-dependent phosphoglycerate mutase: C4PIVTH_2429.
  alpha-D-Glucose 6-phosphate <=> beta-D-Fructose 6-phosphate (R02740, EC 5.3.1.9). Catalysed by glucose-6-phosphate isomerase: pgi.
  3-Fumarylpyruvate <=> Fumarate + Pyruvate. 3-Fumarylpyruvate + H2O <=> Fumarate + Pyruvate (R01085, EC 3.7.1.20). Catalysed by fumarylpyruvate hydrolase: nagK (C4PIVTH_4142).
  4-Hydroxybenzoate <=> Phenol. 4-Hydroxybenzoate <=> Phenol + CO2 (R01238, EC 4.1.1.61). Catalysed by flavin prenyltransferase: ubiX (C4PIVTH_1502).
  Phenol <=> Catechol. Phenol + Oxygen + NADPH + H+ <=> Catechol + NADP+ + H2O (R00815, EC 1.14.13.7). Catalysed by phenol 2-monooxygenase (NADPH): mobA (C4PIVTH_4141).
  3,4-Dihydroxybenzoate <=> 3-Carboxy-cis,cis-muconate. 3,4-Dihydroxybenzoate + Oxygen <=> 3-Carboxy-cis,cis-muconate (R01631, EC 1.13.11.3). Catalysed by protocatechuate 3,4-dioxygenase, beta subunit: C4PIVTH_2369.
  3,4-Dihydroxybenzoate <=> 4-Carboxy-2-hydroxymuconate semialdehyde. 3,4-Dihydroxybenzoate + Oxygen <=> 4-Carboxy-2-hydroxymuconate semialdehyde (R01632, EC 1.13.11.8). Catalysed by protocatechuate 4,5-dioxygenase, alpha chain: C4PIVTH_0865, C4PIVTH_0881; protocatechuate 4,5-dioxygenase, beta chain: ligB (C4PIVTH_0864), ligB (C4PIVTH_0880).
  Formate <=> CO2. Formate + NAD+ <=> H+ + CO2 + NADH (R00519, EC 1.17.1.9). Catalysed by formate dehydrogenase major subunit: C4PIVTH_1095, C4PIVTH_1760, C4PIVTH_4137; formate dehydrogenase iron-sulfur subunit: C4PIVTH_1094, fdhB (C4PIVTH_1761); formate dehydrogenase subunit delta: C4PIVTH_1097; formate dehydrogenase subunit gamma: C4PIVTH_1093, C4PIVTH_1763; formate dehydrogenase beta subunit: C4PIVTH_4138.
  4-Hydroxybenzoate <=> 3,4-Dihydroxybenzoate. 4-Hydroxybenzoate + Oxygen + NADPH + H+ <=> 3,4-Dihydroxybenzoate + NADP+ + H2O (R01298, EC 1.14.13.2). Catalysed by p-hydroxybenzoate 3-monooxygenase: pobA (C4PIVTH_0838).
  2,3-Dihydroxybenzoate <=> 3-Carboxy-2-hydroxymuconate semialdehyde. 2,3-Dihydroxybenzoate + Oxygen <=> 3-Carboxy-2-hydroxymuconate semialdehyde (R01507, EC 1.13.11.14). Catalysed by 2,3-dihydroxy-p-cumate/2,3-dihydroxybenzoate 3,4-dioxygenase: C4PIVTH_3999, C4PIVTH_4367.
  2,3-Dihydroxytoluene <=> 2-Hydroxy-6-keto-2,4-heptadienoate. 2,3-Dihydroxytoluene + Oxygen <=> 2-Hydroxy-6-keto-2,4-heptadienoate (R04089, EC 1.13.11.2). Catalysed by catechol 2,3-dioxygenase: xylE.
  Formylmethanofuran <=> Formate. Formylmethanofuran + H2O <=> Formate + Methanofuran (R08060, EC 1.2.7.12). Catalysed by formylmethanofuran dehydrogenase subunit A: fhcA; formylmethanofuran dehydrogenase subunit B: C4PIVTH_3710; formylmethanofuran dehydrogenase subunit C: fhcC.
  Methylamine <=> Formaldehyde. Methylamine + H2O + 2 Amicyanin <=> Formaldehyde + Ammonia + 2 Reduced amicyanin + 2 H+ (R00606, EC 1.4.9.1). Catalysed by quinohemoprotein amine dehydrogenase: C4PIVTH_0800; methylamine dehydrogenase light chain: mauA (C4PIVTH_1325); methylamine dehydrogenase heavy chain: mauB (C4PIVTH_1328).
  S-(Hydroxymethyl)glutathione <=> S-Formylglutathione. S-(Hydroxymethyl)glutathione + NAD+ <=> S-Formylglutathione + NADH + H+ (R06983, EC 1.1.1.284). Catalysed by S-(hydroxymethyl)glutathione dehydrogenase / alcohol dehydrogenase: frmA (C4PIVTH_1194).
  S-Formylglutathione <=> Formate. S-Formylglutathione + H2O <=> Formate + Glutathione (R00527, EC 3.1.2.12). Catalysed by S-formylglutathione hydrolase: yeiG (C4PIVTH_1195).
  Formaldehyde <=> 5,10-Methylenetetrahydromethanopterin. 5,6,7,8-Tetrahydromethanopterin + Formaldehyde <=> 5,10-Methylenetetrahydromethanopterin + H2O (R08058, EC 4.2.1.147). Catalysed by 5,6,7,8-tetrahydromethanopterin hydro-lyase: fae (C4PIVTH_3700), C4PIVTH_3714.
  Toluene <=> o-Cresol. Toluene + Oxygen + NADH + H+ <=> o-Cresol + NAD+ + H2O (R03560, EC 1.14.13.243). Catalysed by phenol/toluene 2-monooxygenase (NADH) P3/A3: dmpN; phenol/toluene 2-monooxygenase (NADH) P1/A1: dmpL; phenol/toluene 2-monooxygenase (NADH) P2/A2: dmpM; phenol/toluene 2-monooxygenase (NADH) P4/A4: dmpO; phenol/toluene 2-monooxygenase (NADH) P5/A5: dmpP; phenol/toluene 2-monooxygenase (NADH) P0/A0: C4PIVTH_2792.
  o-Cresol <=> 2,3-Dihydroxytoluene. o-Cresol + Oxygen + NADH + H+ <=> 2,3-Dihydroxytoluene + NAD+ + H2O (R03608, EC 1.14.13.243). Catalysed by phenol/toluene 2-monooxygenase (NADH) P3/A3: dmpN; phenol/toluene 2-monooxygenase (NADH) P1/A1: dmpL; phenol/toluene 2-monooxygenase (NADH) P2/A2: dmpM; phenol/toluene 2-monooxygenase (NADH) P4/A4: dmpO; phenol/toluene 2-monooxygenase (NADH) P5/A5: dmpP; phenol/toluene 2-monooxygenase (NADH) P0/A0: C4PIVTH_2792.
  Toluene <=> 3-Cresol. Toluene + Oxygen + NADPH + H+ <=> 3-Cresol + NADP+ + H2O (R03562, EC 1.14.13.-). Catalysed by toluene monooxygenase system protein A: tmoA; toluene monooxygenase system protein B: tmoB; toluene monooxygenase system ferredoxin subunit: tmoC; toluene monooxygenase system protein D: tmoD; toluene monooxygenase system protein E: tmoE; toluene monooxygenase electron transfer component: C4PIVTH_0961, C4PIVTH_4374.
  3-Cresol <=> 2,3-Dihydroxytoluene. 3-Cresol + Oxygen + NADPH + H+ <=> 2,3-Dihydroxytoluene + NADP+ + H2O (R03566, EC 1.14.13.7). Catalysed by phenol 2-monooxygenase (NADPH): mobA.
  Toluene <=> 4-Cresol. Toluene + NADH + H+ + Oxygen <=> 4-Cresol + NAD+ + H2O (R05666, EC 1.14.13.236). Catalysed by toluene monooxygenase system protein A: tmoA; toluene monooxygenase system protein B: tmoB; toluene monooxygenase system ferredoxin subunit: tmoC; toluene monooxygenase system protein D: tmoD; toluene monooxygenase system protein E: tmoE; toluene monooxygenase electron transfer component: C4PIVTH_0961, C4PIVTH_4374.
  4-Cresol <=> 4-Hydroxybenzaldehyde. 4-Cresol + 4 Oxidized azurin + H2O <=> 4-Hydroxybenzaldehyde + 4 Reduced azurin + 4 H+ (R02675, EC 1.17.9.1). Catalysed by 4-cresol dehydrogenase (hydroxylating) flavoprotein subunit: pchF (C4PIVTH_0953), C4PIVTH_1038; 4-cresol dehydrogenase (hydroxylating) cytochrome subunit: pchC (C4PIVTH_0951).
  4-Hydroxybenzaldehyde <=> 4-Hydroxybenzoate. 4-Hydroxybenzaldehyde + NADP+ + H2O <=> 4-Hydroxybenzoate + NADPH + H+ (R01294, EC 1.2.1.96). Catalysed by 4-hydroxybenzaldehyde dehydrogenase (NADP+): pchA (C4PIVTH_0954).
  L-Aspartate 4-semialdehyde <=> (2S,4S)-4-Hydroxy-2,3,4,5-tetrahydrodipicolinate. L-Aspartate 4-semialdehyde + Pyruvate <=> (2S,4S)-4-Hydroxy-2,3,4,5-tetrahydrodipicolinate + H2O (R10147, EC 4.3.3.7). Catalysed by 4-hydroxy-tetrahydrodipicolinate synthase: dapA (C4PIVTH_0123).
  2-Hydroxy-5-carboxymethylmuconate semialdehyde <=> 5-Carboxymethyl-2-hydroxymuconate. 2-Hydroxy-5-carboxymethylmuconate semialdehyde + NADP+ + H2O <=> 5-Carboxymethyl-2-hydroxymuconate + NADPH + H+ (R04419, EC 1.1.1.312). Catalysed by 2-hydroxy-4-carboxymuconate semialdehyde hemiacetal dehydrogenase: ligC.
  3-Hydroxypimeloyl-CoA <=> 3-Oxopimeloyl-CoA. 3-Hydroxypimeloyl-CoA + NAD+ <=> 3-Oxopimeloyl-CoA + NADH + H+ (R05305, EC 1.1.1.35). Catalysed by 3-hydroxyacyl-CoA dehydrogenase / enoyl-CoA hydratase / 3-hydroxybutyryl-CoA epimerase: C4PIVTH_0750; 3-hydroxyacyl-CoA dehydrogenase: C4PIVTH_0747, C4PIVTH_3550.
  3-Oxopimeloyl-CoA <=> Glutaryl-CoA. 3-Oxopimeloyl-CoA + CoA <=> Glutaryl-CoA + Acetyl-CoA (R05586, EC 2.3.1.16). Catalysed by acetyl-CoA acyltransferase: fadA, paaJ.
  Xanthine <=> Urate. Xanthine + NAD+ + H2O <=> Urate + NADH + H+ (R02103, EC 1.17.1.4). Catalysed by xanthine dehydrogenase small subunit: C4PIVTH_0235; xanthine dehydrogenase large subunit: C4PIVTH_0236.
  5-Hydroxyisourate <=> 5-Hydroxy-2-oxo-4-ureido-2,5-dihydro-1H-imidazole-5-carboxylate. 5-Hydroxyisourate + H2O <=> 5-Hydroxy-2-oxo-4-ureido-2,5-dihydro-1H-imidazole-5-carboxylate (R06601, EC 3.5.2.17). Catalysed by 5-hydroxyisourate hydrolase: C4PIVTH_4196.
  (S)-Allantoin <=> Allantoate. (S)-Allantoin + H2O <=> Allantoate (R02425, EC 3.5.2.5). Catalysed by allantoinase: C4PIVTH_4199.
  Allantoate <=> (S)-Ureidoglycolate + Urea. Allantoate + H2O <=> (S)-Ureidoglycolate + Urea (R02422, EC 3.5.3.4). Catalysed by allantoicase: alc (C4PIVTH_4200).
  Urea <=> HCO3- + Ammonia. Urea + 2 H2O <=> HCO3- + 2 Ammonia (R13420, EC 3.5.1.5). Catalysed by urease subunit alpha: ureC (C4PIVTH_0976); urease subunit beta: ureB (C4PIVTH_0977); urease subunit gamma: ureA (C4PIVTH_0978).
  Ammonia <=> L-Glutamine. ATP + L-Glutamate + Ammonia <=> ADP + Orthophosphate + L-Glutamine (R00253, EC 6.3.1.2). Catalysed by glutamine synthetase: glnA (C4PIVTH_1831).
  Acrylic acid <=> Propenoyl-CoA. Acetyl-CoA + Acrylic acid <=> Acetate + Propenoyl-CoA (R05509, EC 2.8.3.12). Catalysed by glutaconate CoA-transferase, subunit B: C4PIVTH_4230.
  Acrylic acid <=> Acrylamide. Acrylic acid + Ammonia <=> Acrylamide + H2O (R05551, EC 3.5.1.4). Catalysed by amidase: amiE (C4PIVTH_0995), C4PIVTH_4222.
  Sulfate <=> Adenylyl sulfate. ADP + Sulfate <=> Orthophosphate + Adenylyl sulfate (R00530, EC 2.7.7.5). Catalysed by sulfate adenylyltransferase (ADP) / ATP adenylyltransferase: C4PIVTH_1854, C4PIVTH_3318.
  3'-Phosphoadenylyl sulfate <=> Adenylyl sulfate. 3'-Phosphoadenylyl sulfate + H2O <=> Adenylyl sulfate + Orthophosphate (R00508, EC 3.1.3.7). Catalysed by 3'(2'), 5'-bisphosphate nucleotidase: cysQ (C4PIVTH_2099).
  O-Succinyl-L-homoserine + Hydrogen sulfide <=> L-Homocysteine + Succinate (R01288, EC 2.5.1.48, 2.5.1.-). Catalysed by cystathionine gamma-synthase: metB (C4PIVTH_1009); O-succinylhomoserine sulfhydrylase: metZ (C4PIVTH_0168).
  Hydrogen sulfide <=> Polysulfide. n Hydrogen sulfide + n Quinone <=> Polysulfide + n Hydroquinone (R10152, EC 1.8.5.4). Catalysed by sulfide:quinone oxidoreductase: C4PIVTH_2604, C4PIVTH_2682.
  Methanethiol <=> Dimethyl sulfide. S-Adenosyl-L-methionine + Methanethiol <=> S-Adenosyl-L-homocysteine + Dimethyl sulfide (R11546, EC 2.1.1.334). Catalysed by methanethiol S-methyltransferase: C4PIVTH_1540.
  Thiosulfate <=> Sulfite. Thiosulfate + Cyanide ion <=> Sulfite + Thiocyanate (R01931, EC 2.8.1.1). Catalysed by thiosulfate/3-mercaptopyruvate sulfurtransferase: sseA (C4PIVTH_0323), C4PIVTH_1116.
  Thiosulfate <=> Tetrathionate. Tetrathionate + 2 e- <=> 2 Thiosulfate (R10150). Catalysed by tetrathionate reductase subunit A: ttrA (C4PIVTH_0226); tetrathionate reductase subunit B: ttrB (C4PIVTH_0228); tetrathionate reductase subunit C: C4PIVTH_0227.
  Parapyruvate <=> Pyruvate. Parapyruvate <=> 2 Pyruvate (R00008, EC 4.1.3.17). Catalysed by 4-hydroxy-4-methyl-2-oxoglutarate aldolase: proA (C4PIVTH_0883).
  D-Glucose 1-phosphate <=> UDP-glucose. UTP + D-Glucose 1-phosphate <=> Diphosphate + UDP-glucose (R00289, EC 2.7.7.9). Catalysed by UTP--glucose-1-phosphate uridylyltransferase: yngB (C4PIVTH_3756).
  UDP-glucose <=> UDP-glucuronate. UDP-glucose + H2O + 2 NAD+ <=> UDP-glucuronate + 2 NADH + 2 H+ (R00286, EC 1.1.1.22). Catalysed by UDPglucose 6-dehydrogenase: udg (C4PIVTH_1698).
  4-Carboxy-4-hydroxy-2-oxoadipate <=> Pyruvate + Oxaloacetate. 4-Carboxy-4-hydroxy-2-oxoadipate <=> Oxaloacetate + Pyruvate (R00350, EC 4.1.3.17). Catalysed by 4-hydroxy-4-methyl-2-oxoglutarate aldolase: proA.
  O-Phospho-L-serine <=> L-Serine. O-Phospho-L-serine + H2O <=> L-Serine + Orthophosphate (R00582, EC 3.1.3.3). Catalysed by phosphoserine phosphatase: C4PIVTH_3616; phosphoserine / homoserine phosphotransferase: thrH (C4PIVTH_1075).
